Vitamin B6 metabolism in Anaeromassilibacillus sp. An200
Subsystem of 1965587.0 (lanl/friendlyNets), a genome-scale metabolic model of Anaeromassilibacillus sp. An200. It holds 5 reactions and 3 genes.
The model file names no subsystems; reactions are grouped by the subsystem or pathway that their identifiers have in BiGG, VMH, KEGG or MetaCyc, so a group may be only a fragment of its pathway.

1. ATP:pyridoxal 5'-phosphotransferase (rxn00124_c0), EC 2.7.1.35
   Pyridoxal + ATP → Pyridoxal phosphate + ADP + H+  (cytosol)
   Genes: WP_087237024.1

2. O-Phospho-4-hydroxy-L-threonine phospho-lyase (adding water) (rxn03446_c0), EC 4.2.3.1
   4-(Phosphonooxy)-threonine + H2O → 4-Hydroxy-L-threonine + Phosphate  (cytosol)
   Genes: WP_087236892.1

3. ATP:pyridoxine 5'-phosphotransferase (rxn01396_c0), EC 2.7.1.-, 2.7.1.35
   Pyridoxol + ATP → Pyridoxine phosphate + ADP + H+  (cytosol)
   Genes: WP_087237024.1

4. ATP:pyridoxal 5'-phosphotransferase (rxn01807_c0), EC 2.7.1.35
   PM + ATP → Pyridoxamine phosphate + ADP + H+  (cytosol)
   Genes: WP_087237024.1

5. O-Phospho-4-hydroxy-L-threonine:2-oxoglutarate aminotransferase (rxn03445_c0), EC 2.6.1.52
   2-Oxoglutarate + 4-(Phosphonooxy)-threonine ⇌ 2-Oxo-3-hydroxy-4-phosphobutanoate + L-Glutamate  (cytosol)
   Genes: WP_087239427.1

Genes: WP_087237024.1, WP_087236892.1, WP_087239427.1